AGORA2 Staphylococcus aureus subsp aureus C101: Vitamin B12 metabolism
Organism: Staphylococcus aureus subsp aureus C101
11 reactions and 3 genes.

- ATP + Cobinamide + H+ <=> Adenosyl cobinamide + triphosphate(5-) in the cytosol. Cobinamide adenyltransferase (EC 2.5.1.17), no gene assigned. MetaNetX MNXR81868.
- Adenosyl cobinamide + ATP => Adenosyl cobinamide phosphate + ADP + H+ in the cytosol. Adenosyl cobinamide kinase (EC 2.7.1.156), no gene assigned. MetaNetX MNXR81559.
- Adenosyl cobinamide phosphate + GTP + H+ => Adenosine-GDP-cobinamide + Diphosphate in the cytosol. Adenosyl cobinamide phosphate guanyltransferase (EC 2.7.1.156), no gene assigned. MetaNetX MNXR356.
- Adenosine-GDP-cobinamide + N1-(alpha-D-ribosyl)-5,6-dimethylbenzimidazole => Adenosylcobalamin + GMP + H+ in the cytosol. Adenosylcobalamin 5-phosphate synthase (EC 3.1.3.73), no gene assigned. MetaNetX MNXR81563.
- ATP + Cob(I)alamin + H+ <=> Adenosylcobalamin + triphosphate(5-) in the cytosol. cob(I)alamin adenosyltransferase (EC 2.5.1.17), no gene assigned. MetaNetX MNXR81874.
- 2 S-Adenosyl-L-methionine + Coproporphyrinogen III => 2 CO2 + 2 5-Deoxyadenosine + 2 L-methionine + Protoporphyrinogen IX in the cytosol. Oxygen Independent coproporphyrinogen-III oxidase (EC 1.3.99.22), no gene assigned. MetaNetX MNXR1273.
- N1-(5-Phospho-alpha-D-ribosyl)-5,6-dimethylbenzimidazole + H2O => phosphate + N1-(alpha-D-ribosyl)-5,6-dimethylbenzimidazole in the cytosol. alpha-ribazole 5-phosphate phosphatase (EC 3.1.3.-), no gene assigned. MetaNetX MNXR4671.
- S-Adenosyl-L-methionine + Uroporphyrinogen III <=> S-Adenosyl-L-homocysteine + H+ + Precorrin 1 in the cytosol. S adenosyl L methionine uroporphyrinogen III C methyltransferase, encoded by SARG_RS16915. MetaNetX MNXR5475.
- S-Adenosyl-L-methionine + Precorrin 1 <=> S-Adenosyl-L-homocysteine + dihydrosirohydrochlorin in the cytosol. S adenosyl L methionine precorrin 1 C methyltransferase, encoded by SARG_RS16915. MetaNetX MNXR6043.
- dihydrosirohydrochlorin + NAD+ => H+ + NADH + sirohydrochlorin in the cytosol. sirohydrochlorin dehydrogenase (NAD) (EC 1.3.1.76, 2.1.1.107), encoded by 585149.6.2580_2.peg or 585149.6.96_1.peg. MetaNetX MNXR69898.
- Fe2+ + sirohydrochlorin => 3 H+ + Siroheme in the cytosol. sirohydrochlorin ferrochelatase (EC 2.1.1.107, 1.3.1.76, 4.99.1.4), no gene assigned. MetaNetX MNXR69900.

Genes: SARG_RS16915, 585149.6.2580_2.peg, 585149.6.96_1.peg